Cardiolipin Biosynthesis CL(10:0/i-17:0/20:0/a-25:0) (SMP0181944, PW183636)

Organism: Homo sapiens
Category: Metabolite Pathway / Metabolic

Summary:
Cardiolipin (CL) is an important component of the inner mitochondrial membrane where it constitutes about 20% of the total lipid composition. It is essential for the optimal function of numerous enzymes that are involved in mitochondrial energy metabolism (Wikipedia). Cardiolipin biosynthesis occurs mainly in the mitochondria, but there also exists an alternative synthesis route for CDP-diacylglycerol that takes place in the endoplasmic reticulum. This second route may supplement this pathway. All membrane-localized enzymes are coloured dark green in the image. First, dihydroxyacetone phosphate (or glycerone phosphate) from glycolysis is used by the cytosolic enzyme glycerol-3-phosphate dehydrogenase [NAD(+)] to synthesize sn-glycerol 3-phosphate. Second, the mitochondrial outer membrane enzyme glycerol-3-phosphate acyltransferase esterifies an acyl-group to the sn-1 position of sn-glycerol 3-phosphate to form 1-acyl-sn-glycerol 3-phosphate (lysophosphatidic acid or LPA). Third, the enzyme 1-acyl-sn-glycerol-3-phosphate acyltransferase converts LPA into phosphatidic acid (PA or 1,2-diacyl-sn-glycerol 3-phosphate) by esterifying an acyl-group to the sn-2 position of the glycerol backbone. PA is then transferred to the inner mitochondrial membrane to continue cardiolipin synthesis. Fourth, magnesium-dependent phosphatidate cytidylyltransferase catalyzes the conversion of PA into CDP-diacylglycerol. Fifth, CDP-diacylglycerol--glycerol-3-phosphate 3-phosphatidyltransferase synthesizes phosphatidylglycerophosphate (PGP). Sixth, phosphatidylglycerophosphatase and protein-tyrosine phosphatase dephosphorylates PGP to form phosphatidylglycerol (PG). Last, cardiolipin synthase catalyzes the synthesis of cardiolipin by transferring a phosphatidyl group from a second CDP-diacylglycerol to PG. It requires a divalent metal cation cofactor.

References:
PMID 16678169, PMID 21173190, PMID 22409430, PMID 18238778, PMID 24549054, PMID 7772607, PMID 14702039, PMID 17974005